One subsystem of 382_genome (pavan-kumar-s/community_modelling), a genome-scale metabolic model of an organism or community that the file does not name: 33 reactions and 1 gene.

- ATP + CoA + Butyrate -> PPi + H+ + AMP + Butyryl-CoA in the cytosol. Butanoate:CoA ligase (AMP-forming) (EC 6.2.1.3), encoded by NODE_1_369356_367674.
- ATP + CoA + Palmitate -> PPi + H+ + AMP + Palmitoyl-CoA in the cytosol. Palmitate:CoA ligase (AMP-forming) (EC 6.2.1.3), encoded by NODE_1_369356_367674.
- ATP + CoA + fa1 -> PPi + AMP + fa1coa in the cytosol. FACOAL140(ISO) (EC 6.2.1.3), encoded by NODE_1_369356_367674.
- ATP + CoA + fa4 -> PPi + AMP + fa4coa in the cytosol. FACOAL150(anteiso) (EC 6.2.1.3), encoded by NODE_1_369356_367674.
- ATP + CoA + fa3 -> PPi + AMP + fa3coa in the cytosol. FACOAL150(ISO) (EC 6.2.1.3), encoded by NODE_1_369356_367674.
- ATP + CoA + fa6 -> PPi + AMP + fa6coa in the cytosol. FACOAL160(ISO) (EC 6.2.1.3), encoded by NODE_1_369356_367674.
- ATP + CoA + fa12 -> PPi + AMP + fa12coa in the cytosol. FACOAL170(anteiso) (EC 6.2.1.3), encoded by NODE_1_369356_367674.
- ATP + CoA + fa11 -> PPi + AMP + fa11coa in the cytosol. FACOAL170(ISO) (EC 6.2.1.3), encoded by NODE_1_369356_367674.
- ATP + CoA + Myristic acid -> PPi + H+ + AMP + Myristoyl-CoA in the cytosol. acyl-coenzyme A ligase (EC 6.2.1.3), encoded by NODE_1_369356_367674.
- ATP [cytosol] + CoA [cytosol] + H+ [extracellular space] + Decanoate [extracellular space] -> PPi [cytosol] + 2 H+ [cytosol] + AMP [cytosol] + Decanoyl-CoA [cytosol]. fatty-acid-CoA ligase (decanoate transport via vectoral Co-A coupling) (EC 6.2.1.3), encoded by NODE_1_369356_367674.
- ATP [cytosol] + CoA [cytosol] + H+ [extracellular space] + ddca [extracellular space] -> PPi [cytosol] + 2 H+ [cytosol] + AMP [cytosol] + Lauroyl-CoA [cytosol]. fatty-acid-CoA ligase (dodecanoate transport via vectoral Co-A coupling) (EC 6.2.1.3), encoded by NODE_1_369356_367674.
- ATP [cytosol] + CoA [cytosol] + H+ [extracellular space] + Myristic acid [extracellular space] -> PPi [cytosol] + 2 H+ [cytosol] + AMP [cytosol] + Myristoyl-CoA [cytosol]. fatty-acid-CoA ligase (tetradecanoate transport via vectoral Co-A coupling) (EC 6.2.1.3), encoded by NODE_1_369356_367674.
- ATP [cytosol] + CoA [cytosol] + H+ [extracellular space] + tetradecenoate [extracellular space] -> PPi [cytosol] + H+ [cytosol] + AMP [cytosol] + Tetradecenoyl-CoA [cytosol]. fatty-acid-CoA ligase (tetradecenoate transport via vectoral Co-A coupling) (EC 6.2.1.3), encoded by NODE_1_369356_367674.
- ATP [cytosol] + CoA [cytosol] + H+ [extracellular space] + Palmitate [extracellular space] -> PPi [cytosol] + 2 H+ [cytosol] + AMP [cytosol] + Palmitoyl-CoA [cytosol]. fatty-acid-CoA ligase (hexadecanoate transport via vectoral Co-A coupling) (EC 6.2.1.3), encoded by NODE_1_369356_367674.
- ATP [cytosol] + CoA [cytosol] + H+ [extracellular space] + hexadecenoate [extracellular space] -> PPi [cytosol] + H+ [cytosol] + AMP [cytosol] + Hexadecenoyl-CoA [cytosol]. fatty-acid-CoA ligase (hexadecenoate transport via vectoral Co-A coupling) (EC 6.2.1.3), encoded by NODE_1_369356_367674.
- ATP [cytosol] + CoA [cytosol] + H+ [extracellular space] + ocdca [extracellular space] -> PPi [cytosol] + 2 H+ [cytosol] + AMP [cytosol] + strcoa [cytosol]. fatty-acid-CoA ligase (octadecanoate transport via vectoral Co-A coupling) (EC 6.2.1.3), encoded by NODE_1_369356_367674.
- ATP [cytosol] + CoA [cytosol] + H+ [extracellular space] + octadecenoate [extracellular space] -> PPi [cytosol] + H+ [cytosol] + AMP [cytosol] + Octadecenoyl-CoA [cytosol]. fatty-acid-CoA ligase (octadecenoate transport via vectoral Co-A coupling) (EC 6.2.1.3), encoded by NODE_1_369356_367674.
- ATP [cytosol] + CoA [cytosol] + H+ [extracellular space] + Hexanoate [extracellular space] -> PPi [cytosol] + 2 H+ [cytosol] + AMP [cytosol] + Hexanoyl-CoA [cytosol]. fatty-acid-CoA ligase (hexanoate transport via vectoral Co-A coupling) (EC 6.2.1.3), encoded by NODE_1_369356_367674.
- ATP [cytosol] + CoA [cytosol] + H+ [extracellular space] + octanoate [extracellular space] -> PPi [cytosol] + 2 H+ [cytosol] + AMP [cytosol] + Octanoyl-CoA [cytosol]. fatty-acid-CoA ligase (octanoate transport via vectoral Co-A coupling) (EC 6.2.1.3), encoded by NODE_1_369356_367674.
- ATP + CoA + octanoate -> PPi + H+ + AMP + Octanoyl-CoA in the cytosol. octanoyl-CoA ligase (EC 6.2.1.3), encoded by NODE_1_369356_367674.
- ATP + CoA + octadecynoate -> PPi + AMP + Octadecynoyl-CoA in the cytosol. fatty-acid--CoA ligase (octadecynoate) (EC 6.2.1.3), encoded by NODE_1_369356_367674.
- ATP + CoA + ocdca -> PPi + H+ + AMP + strcoa in the cytosol. acyl-coenzyme A ligase (EC 6.2.1.3), encoded by NODE_1_369356_367674.
- ATP + CoA + ddca -> PPi + H+ + AMP + Lauroyl-CoA in the cytosol. acyl-coenzyme A ligase (EC 6.2.1.3), encoded by NODE_1_369356_367674.
- ATP + CoA + Decanoate -> PPi + H+ + AMP + Decanoyl-CoA in the cytosol. fatty-acid--CoA ligase (decanoate), peroxisomal (EC 6.2.1.3), encoded by NODE_1_369356_367674.
- ATP + CoA + Fatty acid (Iso-C16:1) <-> PPi + H+ + AMP + Iso-C16:1 CoA in the cytosol. fatty-acid--CoA ligase (Iso-C16:1) (EC 6.2.1.3), encoded by NODE_1_369356_367674.
- ATP + CoA + Fatty acid (Anteiso-C17:1) <-> PPi + H+ + AMP + Anteiso-C17:1 CoA in the cytosol. fatty-acid--CoA ligase (anteiso-C17:1) (EC 6.2.1.3), encoded by NODE_1_369356_367674.
- ATP + CoA + Fatty acid (Iso-C17:1) <-> PPi + H+ + AMP + Iso-C17:1 CoA in the cytosol. fatty-acid--CoA ligase (Iso-C17:1) (EC 6.2.1.3), encoded by NODE_1_369356_367674.
- ATP + CoA + fa1 -> PPi + AMP + Iso-C14:0 CoA in the cytosol. fatty-acid--CoA ligase (Iso-C14:0) (EC 6.2.1.3), encoded by NODE_1_369356_367674.
- ATP + CoA + fa4 -> PPi + AMP + Anteiso-C15:0 CoA in the cytosol. fatty-acid--CoA ligase (anteiso-C15:0) (EC 6.2.1.3), encoded by NODE_1_369356_367674.
- ATP + CoA + fa3 -> PPi + AMP + Iso-C15:0 CoA in the cytosol. fatty-acid--CoA ligase (Iso-C15:0) (EC 6.2.1.3), encoded by NODE_1_369356_367674.
- ATP + CoA + fa6 -> PPi + AMP + Iso-C16:0 CoA in the cytosol. fatty-acid--CoA ligase (Iso-C16:0) (EC 6.2.1.3), encoded by NODE_1_369356_367674.
- ATP + CoA + fa11 -> PPi + AMP + Iso-C17:0 CoA in the cytosol. fatty-acid--CoA ligase (Iso-C17:0) (EC 6.2.1.3), encoded by NODE_1_369356_367674.
- ATP + CoA + Oleate -> PPi + H+ + AMP + cis-octadec-9-enoyl-coa in the cytosol. acyl coa transferase (c18:1(c9)) (EC 6.2.1.3), encoded by NODE_1_369356_367674.

Subsystem: icosapentaenoate biosynthesis III (8-desaturase, mammals)